One subsystem of AGORA2 Salmonella enterica subsp enterica serovar Agona str 67 H 09, a genome-scale metabolic model of Salmonella enterica subsp enterica serovar Agona str 67 H 09, version 2.01: 6 reactions and 16 genes.

1. Oxaloacetate Decarboxylase, EC 1.1.1.38, 1.1.1.40, 4.1.1.-, 4.1.1.3
   H+ + Oxaloacetate → CO2 + Pyruvate  (cytosol)
   Genes: (SA67_RS20730 or SA67_RS08450 or SA67_RS12050) or SA67_RS12045 or SA67_RS05305

2. Propanoate:CoA ligase (AMP-forming) irreversible
   ATP + H+ + Propionate → Propinol adenylate + Diphosphate  (cytosol)
   Genes: WP_000083877.1 or SA67_RS24950

3. Propinol Adenylate:Coa Ligase (AMP-Forming) Ec:6.2.1.17 Ec:6.2.1.1
   Propinol adenylate + CoA ⇌ AMP + H+ + Propanoyl-CoA  (cytosol)
   Genes: SA67_RS24950 or WP_000083877.1

4. ATP:(R)-Glycerate 3-Phosphotransferase Ec:2.7.1.31
   ATP + D-glycerate → 3-Phospho-D-glycerate + ADP + H+  (cytosol)
   Genes: (WP_000706331.1 or WP_000706369.1 or SA67_RS15980 or WP_000706487.1 or SA67_RS09520 or SA67_RS10890) or (SA67_RS12790 or SA67_RS15705)

5. Isocitrate:NADP+ Oxidoreductase (Decarboxylating) Ec:1.1.1.42
   Isocitrate + NADP+ ⇌ oxalatosuccinate(3-) + H+ + NADPH  (cytosol)
   Genes: SA67_RS22115

6. Oxalosuccinate:NADP+ Oxidoreductase (Decarboxylating) Ec:1.1.1.42
   oxalatosuccinate(3-) + H+ → 2-Oxoglutarate + CO2  (cytosol)
   Genes: SA67_RS22115

Subsystem: Unassigned